Path2Models BMID000000141936: Pyruvate metabolism
Organism: Propionibacterium acnes TypeIA2 P.acn33
36 reactions and 56 genes.
The model assigns no subsystems; reactions are grouped by the KEGG pathway of their KEGG reaction, so a group may be only a fragment of its pathway. Arrows are two-way because the pipeline did not curate directions.

- H(+) + malonyl-CoA(5-) + ADP + phosphate <-> acetyl-CoA(4-) + ATP + bicarbonate in the intracellular. Acetyl-CoA:carbon-dioxide ligase (ADP-forming) (EC 6.4.1.2), encoded by TIA2EST2_08365.
- pyruvate + ATP + bicarbonate <-> H(+) + oxaloacetate + ADP + phosphate in the intracellular. Pyruvate:carbon-dioxide ligase (ADP-forming) (EC 6.4.1.1), encoded by TIA2EST2_09765.
- H(+) + NADH(2-) + oxaloacetate <-> NAD(+) + (S)-malate in the intracellular. (S)-malate:NAD+ oxidoreductase (EC 1.1.1.299, 1.1.1.37, 1.1.1.38), encoded by TIA2EST2_08470 or MetaCyc_GJX4_1690_MONOMER.
- H2O + fumarate(2-) <-> (S)-malate in the intracellular. (S)-malate hydro-lyase (fumarate-forming) (EC 4.2.1.2), encoded by TIA2EST2_11155 or MetaCyc_GJX4_2228_MONOMER.
- NAD(+) + (S)-malate <-> NADH(2-) + CO(2) + pyruvate in the intracellular. (S)-malate:NAD+ oxidoreductase (decarboxylating) (EC 1.1.1.38, 1.1.1.39, 1.1.1.40, 4.1.1.3), encoded by TIA2EST2_01500 or TIA2EST2_04345 or MetaCyc_GJX4_294_MONOMER or MetaCyc_GJX4_859_MONOMER.
- H(+) + H(+) + pyruvate + Thiamine diphosphate <-> CO(2) + 2-Hydroxyethyl-ThPP in the intracellular. pyruvate:thiamin diphosphate acetaldehydetransferase (decarboxylating) (EC 1.2.4.1, 2.2.1.6, 4.1.1.1), encoded by TIA2EST2_04830 or TIA2EST2_10110 or TIA2EST2_10115 or TIA2EST2_06760 or TIA2EST2_06015 or TIA2EST2_08375 or TIA2EST2_10105 or MetaCyc_GJX4_955_MONOMER or MetaCyc_GJX4_1454_MONOMER or MetaCyc_GJX4_2017_MONOMER.
- H(+) + [Dihydrolipoyllysine-residue acetyltransferase] S-acetyldihydrolipoyllysine + Thiamine diphosphate <-> 2-Hydroxyethyl-ThPP + Enzyme N6-(lipoyl)lysine in the intracellular. R03270 (EC 1.2.4.1), encoded by TIA2EST2_04830 or TIA2EST2_10110 or TIA2EST2_10115 or TIA2EST2_06015 or TIA2EST2_08375 or TIA2EST2_10105.
- H(+) + NADH(2-) + Enzyme N6-(lipoyl)lysine <-> dihydrolipoylprotein + NAD(+) in the intracellular. enzyme N6-(dihydrolipoyl)lysine:NAD+ oxidoreductase (EC 1.8.1.4), encoded by TIA2EST2_06015 or TIA2EST2_08375 or TIA2EST2_03425 or TIA2EST2_06180 or TIA2EST2_09250 or TIA2EST2_09255 or TIA2EST2_04830 or TIA2EST2_10105 or TIA2EST2_10110 or TIA2EST2_10115.
- dihydrolipoylprotein + acetyl-CoA(4-) <-> CoA + [Dihydrolipoyllysine-residue acetyltransferase] S-acetyldihydrolipoyllysine in the intracellular. acetyl-CoA:enzyme N6-(dihydrolipoyl)lysine S-acetyltransferase (EC 2.3.1.12), encoded by TIA2EST2_10105 or TIA2EST2_04830 or TIA2EST2_06015 or TIA2EST2_08375 or TIA2EST2_10110 or TIA2EST2_10115.
- H(+) + NADH(2-) + pyruvate <-> (S)-lactate + NAD(+) in the intracellular. (S)-Lactate:NAD+ oxidoreductase (EC 1.1.1.27), encoded by TIA2EST2_00070 or TIA2EST2_04340 or TIA2EST2_09505 or MetaCyc_GJX4_12_MONOMER or MetaCyc_GJX4_858_MONOMER.
- 2 H(+) + pyruvate + 2 ferrocytochrome c <-> (S)-lactate + 2 ferricytochrome c in the intracellular. (S)-Lactate:ferricytochrome-c 2-oxidoreductase (EC 1.1.2.3), encoded by TIA2EST2_00070 or TIA2EST2_04340 or TIA2EST2_09505.
- pyruvate + (S)-malate <-> (S)-lactate + oxaloacetate in the intracellular. (S)-Lactate:oxaloacetate oxidoreductase (EC 1.1.99.7), encoded by TIA2EST2_00070 or TIA2EST2_04340 or TIA2EST2_09505.
- H2O + (S)-lactaldehyde + NAD(+) <-> 2 H(+) + NADH(2-) + (S)-lactate in the intracellular. (S)-lactaldehyde:NAD+ oxidoreductase (EC 1.2.1.-, 1.2.1.21, 1.2.1.22), no gene assigned.
- H(+) + NADH(2-) + pyruvate <-> (R)-lactate + NAD(+) in the intracellular. (R)-Lactate:NAD+ oxidoreductase (EC 1.1.1.28), encoded by MetaCyc_GJX4_515_MONOMER or MetaCyc_GJX4_516_MONOMER or MetaCyc_GJX4_517_MONOMER.
- H2O + acetaldehyde + NAD(+) <-> 2 H(+) + NADH(2-) + acetate in the intracellular. Acetaldehyde:NAD+ oxidoreductase (EC 1.17.1.4, 1.2.1.18, 1.2.1.19, 1.2.1.21, 1.2.1.22, 1.2.1.24, 1.2.1.28, 1.2.1.3, 1.2.1.31, 1.2.1.32, 1.2.1.36, 1.2.1.39, 1.2.1.41, 1.2.1.46, 1.2.1.47, 1.2.1.48, 1.2.1.5, 1.2.1.69, 1.2.1.8, 1.5.1.12), encoded by MetaCyc_GJX4_74_MONOMER or MetaCyc_GJX4_605_MONOMER or MetaCyc_GJX4_1691_MONOMER.
- H2O + pyruvate + Ubiquinone <-> CO(2) + acetate + Ubiquinol in the intracellular. pyruvate:ubiquinone oxidoreductase (EC 1.2.5.1), encoded by TIA2EST2_07280.
- H(+) + acetate + ATP <-> diphosphate(3-) + acetyl AMP in the intracellular. ATP:acetate adenylyltransferase (EC 6.2.1.1), encoded by TIA2EST2_04450.
- H(+) + AMP + acetyl-CoA(4-) <-> CoA + acetyl AMP in the intracellular. acetyl adenylate:CoA acetyltransferase (EC 6.2.1.1), encoded by TIA2EST2_04450.
- pyruvate + ATP + phosphate <-> H(+) + diphosphate(3-) + AMP + phosphoenolpyruvate in the intracellular. ATP:pyruvate,phosphate phosphotransferase (EC 2.7.9.1), encoded by TIA2EST2_09955 or MetaCyc_GJX4_1989_MONOMER.
- pyruvate + ATP <-> H(+) + ADP + phosphoenolpyruvate in the intracellular. ATP:pyruvate 2-O-phosphotransferase (EC 2.7.1.40), encoded by TIA2EST2_03810 or TIA2EST2_04060 or MetaCyc_GJX4_752_MONOMER.
- pyruvate + ribonucleoside triphosphate <-> ribonucleoside diphosphate + phosphoenolpyruvate in the intracellular. NTP:pyruvate O2-phosphotransferase (EC 2.7.1.40), encoded by TIA2EST2_03810.
- H2O + pyruvate + ATP <-> 2 H(+) + AMP + phosphoenolpyruvate + phosphate in the intracellular. ATP:pyruvate,water phosphotransferase (EC 2.7.9.2), encoded by TIA2EST2_03810.
- CO(2) + ADP + phosphoenolpyruvate <-> ATP + oxaloacetate in the intracellular. ATP:oxaloacetate carboxy-lyase (transphosphorylating;phosphoenolpyruvate-forming) (EC 4.1.1.49), no gene assigned.
- H(+) + oxaloacetate <-> CO(2) + pyruvate in the intracellular. oxaloacetate carboxy-lyase (pyruvate-forming) (EC 1.1.1.38, 1.1.1.40, 4.1.1.-, 4.1.1.3), encoded by TIA2EST2_09765 or MetaCyc_GJX4_1951_MONOMER.
- H(+) + CO(2) + reduced ferredoxin + acetyl-CoA(4-) <-> CoA + oxidized ferredoxin + pyruvate in the intracellular. pyruvate:ferredoxin 2-oxidoreductase (CoA-acetylating) (EC 1.2.7.-, 1.2.7.1), encoded by TIA2EST2_04830 or TIA2EST2_06015 or TIA2EST2_08375 or TIA2EST2_10105 or TIA2EST2_10110 or TIA2EST2_10115 or TIA2EST2_00805 or MetaCyc_GJX4_1844_MONOMER.
- CoA + pyruvate <-> acetyl-CoA(4-) + formate in the intracellular. Acetyl-CoA:formate C-acetyltransferase (EC 1.97.1.4, 2.3.1.54), encoded by TIA2EST2_04830 or TIA2EST2_06015 or TIA2EST2_08375 or TIA2EST2_10105 or TIA2EST2_10110 or TIA2EST2_10115.
- H2O + acetyl-CoA(4-) + 3-methyl-2-oxobutanoate <-> H(+) + CoA + (2S)-2-isopropylmalate(2-) in the intracellular. acetyl-CoA:3-methyl-2-oxobutanoate C-acetyltransferase (thioester-hydrolysing, carboxymethyl-forming) (EC 2.3.3.13, 4.1.3.12), encoded by TIA2EST2_04595 or MetaCyc_GJX4_907_MONOMER.
- CoA + acetate + ATP <-> acetyl-CoA(4-) + ADP + phosphate in the intracellular. Acetate:CoA ligase (ADP-forming) (EC 6.2.1.13), encoded by TIA2EST2_04450.
- H2O + acetyl-CoA(4-) <-> H(+) + CoA + acetate in the intracellular. Acetyl-CoA hydrolase (EC 3.1.2.1), encoded by MetaCyc_GJX4_1184_MONOMER or MetaCyc_GJX4_1994_MONOMER.
- acetyl phosphate(2-) + ADP <-> acetate + ATP in the intracellular. ATP:acetate phosphotransferase (EC 2.7.2.1, 2.7.2.15), encoded by MetaCyc_GJX4_1653_MONOMER.
- H2O + acetyl-CoA(4-) + glyoxylate <-> H(+) + CoA + (S)-malate in the intracellular. acetyl-CoA:glyoxylate C-acetyltransferase (thioester-hydrolysing, carboxymethyl-forming) (EC 2.3.3.9, 4.1.3.2), no gene assigned.
- H(+) + oxaloacetate + NADPH <-> NADP(+) + (S)-malate in the intracellular. (S)-malate:NADP+ oxidoreductase (EC 1.1.1.299, 1.1.1.82), encoded by TIA2EST2_08470.
- CO(2) + pyruvate + NADPH <-> NADP(+) + (S)-malate in the intracellular. (S)-Malate:NADP+ oxidoreductase(oxaloacetate-decarboxylating) (EC 1.1.1.38, 1.1.1.39, 1.1.1.40, 4.1.1.3), encoded by MetaCyc_GJX4_859_MONOMER.
- CoA + acetyl phosphate(2-) <-> acetyl-CoA(4-) + phosphate in the intracellular. acetyl-CoA:phosphate acetyltransferase (EC 2.3.1.8), no gene assigned.
- H(+) + NADH(2-) + acetyl-CoA(4-) <-> CoA + acetaldehyde + NAD(+) in the intracellular. acetaldehyde:NAD+ oxidoreductase (CoA-acetylating) (EC 1.2.1.10), encoded by MetaCyc_GJX4_74_MONOMER or MetaCyc_GJX4_605_MONOMER or MetaCyc_GJX4_1691_MONOMER.
- succinate(2-) + Ubiquinone <-> Ubiquinol + fumarate(2-) in the intracellular. Succinate:ubiquinone oxidoreductase (EC 1.3.5.1), encoded by TIA2EST2_04645 or TIA2EST2_04650 or TIA2EST2_04655 or TIA2EST2_07070 or TIA2EST2_07075 or TIA2EST2_07080.

Genes: TIA2EST2_04830, TIA2EST2_10110, TIA2EST2_10115, TIA2EST2_06760, TIA2EST2_06015, TIA2EST2_08375, TIA2EST2_10105, MetaCyc_GJX4_955_MONOMER, MetaCyc_GJX4_1454_MONOMER, MetaCyc_GJX4_2017_MONOMER, TIA2EST2_00070, TIA2EST2_04340, TIA2EST2_09505, MetaCyc_GJX4_12_MONOMER, MetaCyc_GJX4_858_MONOMER, TIA2EST2_03810, TIA2EST2_04060, MetaCyc_GJX4_752_MONOMER, TIA2EST2_03425, TIA2EST2_06180, TIA2EST2_09250, TIA2EST2_09255, TIA2EST2_11155, MetaCyc_GJX4_2228_MONOMER, TIA2EST2_08470, MetaCyc_GJX4_1690_MONOMER, TIA2EST2_04595, MetaCyc_GJX4_907_MONOMER, TIA2EST2_09955, MetaCyc_GJX4_1989_MONOMER, TIA2EST2_09765, MetaCyc_GJX4_1951_MONOMER, TIA2EST2_01500, TIA2EST2_04345, MetaCyc_GJX4_294_MONOMER, MetaCyc_GJX4_859_MONOMER, TIA2EST2_07280, TIA2EST2_04450, TIA2EST2_08365, TIA2EST2_00805, MetaCyc_GJX4_1844_MONOMER, TIA2EST2_04645, TIA2EST2_04650, TIA2EST2_04655, TIA2EST2_07070, TIA2EST2_07075, TIA2EST2_07080, MetaCyc_GJX4_515_MONOMER, MetaCyc_GJX4_516_MONOMER, MetaCyc_GJX4_517_MONOMER, MetaCyc_GJX4_1184_MONOMER, MetaCyc_GJX4_1994_MONOMER, MetaCyc_GJX4_1653_MONOMER, MetaCyc_GJX4_74_MONOMER, MetaCyc_GJX4_605_MONOMER, MetaCyc_GJX4_1691_MONOMER